Lactobacillus acidophilus La-14 (Tjmoutinho/Lactobacillus): Drug metabolism - cytochrome P450
Organism: Lactobacillus acidophilus
3 reactions and 2 genes.
The model file names no subsystems; reactions are grouped by the subsystem or pathway that their identifiers have in BiGG, VMH, KEGG or MetaCyc, so a group may be only a fragment of its pathway.

1. 4-hydroxy-5-phenyltetrahydro-1,3-oxazin-2-one:NAD+ oxidoreductase (rxn11838_c), EC 1.1.1.1
   NAD + 4-Hydroxy-5-phenyltetrahydro-1,3-oxazin-2-one ⇌ NADH + H+ + 5-Phenyl-1,3-oxazinane-2,4-dione  (cytosol)
   Genes: 1314884_._3_._peg_._1070 or 1314884_._3_._peg_._447

2. alcophosphamide:NAD+ oxidoreductase (rxn11809_c), EC 1.1.1.1
   NADH + H+ + Aldophosphamide ⇌ NAD + Alcophosphamide  (cytosol)
   Genes: 1314884_._3_._peg_._1070 or 1314884_._3_._peg_._447

3. 2-phenyl-1,3-propanediol monocarbamate:NAD+ oxidoreductase (rxn11834_c), EC 1.1.1.1
   NAD + 2-Phenyl-1,3-propanediol monocarbamate ⇌ NADH + H+ + 3-Carbamoyl-2-phenylpropionaldehyde  (cytosol)
   Genes: 1314884_._3_._peg_._1070 or 1314884_._3_._peg_._447

Genes: 1314884_._3_._peg_._1070, 1314884_._3_._peg_._447